A KEGG organism pathway
Organism: Enterobacter sp. ODB01 (Prokaryotes > Bacteria > Enterobacteria > Enterobacter) (part 7 of 8)
Projected from a reference pathway through KEGG orthologs, so not all of it need apply to this organism.

Further reactions:
  UMP <=> Uridine. UTP + Uridine <=> UDP + UMP (R00967). Catalysed by uridine kinase: A4308_19425.
  UMP <=> Uridine. GTP + Uridine <=> GDP + UMP (R00968, EC 2.7.1.48). Catalysed by uridine kinase: A4308_19425.
  UMP <=> Uridine. ITP + Uridine <=> IDP + UMP (R00970). Catalysed by uridine kinase: A4308_19425.
  UMP <=> Uridine. dGTP + Uridine <=> dGDP + UMP (R01880). Catalysed by uridine kinase: A4308_19425.
  UMP <=> Uridine. dTTP + Uridine <=> dTDP + UMP (R02097). Catalysed by uridine kinase: A4308_19425.
  UMP <=> Uridine. dCTP + Uridine <=> dCDP + UMP (R02327). Catalysed by uridine kinase: A4308_19425.
  UMP <=> Uridine. dUTP + Uridine <=> dUDP + UMP (R02332). Catalysed by uridine kinase: A4308_19425.
  UMP <=> Uracil. UMP + H2O <=> Uracil + D-Ribose 5-phosphate (R12955, EC 3.2.2.10). Catalysed by pyrimidine/purine-5'-nucleotide nucleosidase: A4308_02605.
  Riboflavin <=> FMN. FMN + H2O <=> Riboflavin + Orthophosphate (R00548, EC 3.1.3.102, 3.1.3.2). Catalysed by acid phosphatase (class B): aphA (A4308_01260); FMN hydrolase / 5-amino-6-(5-phospho-D-ribitylamino)uracil phosphatase: A4308_11085; FMN hydrolase / 5-amino-6-(5-phospho-D-ribitylamino)uracil phosphatase: A4308_06225.
  Thiamin diphosphate <=> Thiamin monophosphate. Thiamin diphosphate + H2O <=> Thiamin monophosphate + Orthophosphate (R00615, EC 3.6.1.-). Catalysed by ribosome biogenesis GTPase / thiamine phosphate phosphatase: A4308_00835.
  Thiamin diphosphate <=> Thiamin triphosphate. Thiamin diphosphate + ADP <=> Thiamin triphosphate + AMP (R11319, EC 2.7.4.3). Catalysed by adenylate kinase: adk.
  Inositol 1-phosphate <=> myo-Inositol. Inositol 1-phosphate + H2O <=> myo-Inositol + Orthophosphate (R01185, EC 3.1.3.25). Catalysed by myo-inositol-1(or 4)-monophosphatase: A4308_21260.
  myo-Inositol <=> 2,4,6/3,5-Pentahydroxycyclohexanone. myo-Inositol + NAD+ <=> 2,4,6/3,5-Pentahydroxycyclohexanone + NADH + H+ (R01183, EC 1.1.1.18). Catalysed by myo-inositol 2-dehydrogenase / D-chiro-inositol 1-dehydrogenase: A4308_21035.
  2,4,6/3,5-Pentahydroxycyclohexanone <=> 3D-3,5/4-Trihydroxycyclohexane-1,2-dione. 2,4,6/3,5-Pentahydroxycyclohexanone <=> 3D-3,5/4-Trihydroxycyclohexane-1,2-dione + H2O (R02782, EC 4.2.1.44). Catalysed by inosose dehydratase: A4308_21005.
  3D-3,5/4-Trihydroxycyclohexane-1,2-dione <=> 5-Deoxy-D-glucuronate. 3D-3,5/4-Trihydroxycyclohexane-1,2-dione + H2O <=> 5-Deoxy-D-glucuronate (R08603, EC 3.7.1.22). Catalysed by 3D-(3,5/4)-trihydroxycyclohexane-1,2-dione acylhydrolase (decyclizing): A4308_21040.
  5-Deoxy-D-glucuronate <=> 2-Deoxy-5-keto-D-gluconic acid (R08503, EC 5.3.1.30). Catalysed by 5-deoxy-glucuronate isomerase: A4308_21000.
  Menaquinone <=> Menaquinol. Menaquinone + H+ + NADH <=> Menaquinol + NAD+ (R02964, EC 1.6.5.2). Catalysed by NAD(P)H dehydrogenase (quinone): A4308_15090; NAD(P)H dehydrogenase (quinone): A4308_12805; NAD(P)H dehydrogenase (quinone): A4308_00605.
  2-Polyprenyl-6-methoxyphenol <=> 2-Polyprenyl-6-methoxy-1,4-benzoquinone. 2-Polyprenyl-6-methoxyphenol + Oxygen <=> 2-Polyprenyl-6-methoxy-1,4-benzoquinone + H2O (R08773, EC 1.14.13.-). Catalysed by 2-octaprenyl-6-methoxyphenol hydroxylase: A4308_03005.
  2-Polyprenyl-6-methoxy-1,4-benzoquinone <=> 2-Polyprenyl-3-methyl-6-methoxy-1,4-benzoquinone. 2-Polyprenyl-6-methoxy-1,4-benzoquinone + S-Adenosyl-L-methionine <=> 2-Polyprenyl-3-methyl-6-methoxy-1,4-benzoquinone + S-Adenosyl-L-homocysteine (R08774). Catalysed by demethylmenaquinone methyltransferase / 2-methoxy-6-polyprenyl-1,4-benzoquinol methylase: ubiE.
  2-Polyprenyl-3-methyl-6-methoxy-1,4-benzoquinone <=> 2-Polyprenyl-3-methyl-5-hydroxy-6-methoxy-1,4-benzoquinone. 2-Polyprenyl-3-methyl-6-methoxy-1,4-benzoquinone + Reduced acceptor + Oxygen <=> 2-Polyprenyl-3-methyl-5-hydroxy-6-methoxy-1,4-benzoquinone + Acceptor + H2O (R08775, EC 1.14.13.-). Catalysed by 3-demethoxyubiquinol 3-hydroxylase: ubiF.
  Links Ubiquinol and Ubiquinone. 2 Ubiquinol + Oxygen + 4 H+ <=> 2 Ubiquinone + 2 H2O + 4 H+ (R11325, EC 7.1.1.7). Catalysed by cytochrome bd ubiquinol oxidase subunit I: A4308_10390, A4308_16380; cytochrome bd ubiquinol oxidase subunit II: A4308_10395, A4308_15435, A4308_16385.
  Links Ubiquinol and Ubiquinone. 2 Ubiquinol + Oxygen + 8 H+ <=> 2 Ubiquinone + 2 H2O + 8 H+ (R11335, EC 7.1.1.3). Catalysed by cytochrome o ubiquinol oxidase subunit II: A4308_08900; cytochrome o ubiquinol oxidase subunit I: A4308_08895.
  L-Homocysteine <=> L-Methionine. S-Methyl-L-methionine + L-Homocysteine <=> 2 L-Methionine (R11063, EC 2.1.1.10). Catalysed by homocysteine S-methyltransferase: A4308_08565.
  UDP-glucose <=> D-Glucose 1-phosphate. UDP-glucose + H2O <=> UMP + D-Glucose 1-phosphate (R00287, EC 3.6.1.9). Catalysed by nucleoside triphosphate diphosphatase: mazG.
  Sucrose <=> D-Glucose + D-Fructose. Sucrose + H2O <=> D-Fructose + D-Glucose (R00801, EC 3.2.1.20, 3.2.1.26). Catalysed by alpha-glucosidase: A4308_08740, A4308_10945; beta-fructofuranosidase: A4308_15970, A4308_19520.
  alpha,alpha-Trehalose <=> D-Glucose. alpha,alpha-Trehalose + H2O <=> 2 D-Glucose (R00010, EC 3.2.1.28). Catalysed by alpha,alpha-trehalase: treF (A4308_05860), treA (A4308_17610).
  UDP-glucose <=> alpha,alpha'-Trehalose 6-phosphate. UDP-glucose + alpha-D-Glucose 6-phosphate <=> UDP + alpha,alpha'-Trehalose 6-phosphate (R02737, EC 2.4.1.15). Catalysed by trehalose 6-phosphate synthase: A4308_18200.
  alpha,alpha'-Trehalose 6-phosphate <=> D-Glucose. H2O + alpha,alpha'-Trehalose 6-phosphate <=> D-Glucose + D-Glucose 6-phosphate (R00837, EC 3.2.1.122, 3.2.1.93). Catalysed by trehalose-6-phosphate hydrolase: A4308_00360, A4308_06125; maltose-6'-phosphate glucosidase: A4308_07345, A4308_21190.
  alpha,alpha'-Trehalose 6-phosphate <=> alpha,alpha-Trehalose. alpha,alpha'-Trehalose 6-phosphate + H2O <=> alpha,alpha-Trehalose + Orthophosphate (R02778, EC 3.1.3.12). Catalysed by trehalose 6-phosphate phosphatase: A4308_18205.
  UDP-glucose <=> Cellulose. UDP-glucose + Cellulose <=> UDP + Cellulose (R02889, EC 2.4.1.12). Catalysed by cellulose synthase (UDP-forming): bcsA (A4308_05950).
  Cellobiose <=> D-Glucose. Cellobiose + H2O <=> 2 D-Glucose (R00306, EC 3.2.1.21). Catalysed by beta-glucosidase: A4308_19625.
  Cellodextrin <=> Cellobiose. Cellodextrin + (n-2) H2O <=> (n-2) D-Glucose + Cellobiose (R02887, EC 3.2.1.21). Catalysed by beta-glucosidase: A4308_19625.
  beta-D-Glucoside <=> D-Glucose. beta-D-Glucoside + H2O <=> D-Glucose + ROH (R03527, EC 3.2.1.21). Catalysed by beta-glucosidase: A4308_19625.
  D-Glucarate <=> 5-Dehydro-4-deoxy-D-glucarate. D-Glucarate <=> 5-Dehydro-4-deoxy-D-glucarate + H2O (R02752, EC 4.2.1.40). Catalysed by glucarate dehydratase: gudD (A4308_02565).
  5-Dehydro-4-deoxy-D-glucarate <=> 2-Hydroxy-3-oxopropanoate. 5-Dehydro-4-deoxy-D-glucarate <=> Pyruvate + 2-Hydroxy-3-oxopropanoate (R02754, EC 4.1.2.20). Catalysed by 2-dehydro-3-deoxyglucarate aldolase: A4308_04075.
  D-Glucarate <=> 2-Dehydro-3-deoxy-D-glucarate. D-Glucarate <=> 2-Dehydro-3-deoxy-D-glucarate + H2O (R08056, EC 4.2.1.40). Catalysed by glucarate dehydratase: gudD.
  L-Gulonate <=> D-Fructuronate. L-Gulonate + NAD+ <=> D-Fructuronate + NADH + H+ (R10848, EC 1.1.1.380). Catalysed by L-gulonate 5-dehydrogenase: A4308_14825.
  L-Xylulose <=> L-Xylulose 1-phosphate. ATP + L-Xylulose <=> ADP + L-Xylulose 1-phosphate (R01902, EC 2.7.1.5). Catalysed by rhamnulokinase: A4308_06725.
  L-Xylulose 1-phosphate <=> Glycolaldehyde. L-Xylulose 1-phosphate <=> Glycerone phosphate + Glycolaldehyde (R01785, EC 4.1.2.19). Catalysed by rhamnulose-1-phosphate aldolase: A4308_06735.
  O-Succinyl-L-homoserine <=> 2-Oxobutanoate. O-Succinyl-L-homoserine + H2O <=> 2-Oxobutanoate + Succinate + Ammonia (R00999, EC 2.5.1.48). Catalysed by cystathionine gamma-synthase: A4308_06565.
  O-Succinyl-L-homoserine <=> L-Homocysteine. O-Succinyl-L-homoserine + Hydrogen sulfide <=> L-Homocysteine + Succinate (R01288, EC 2.5.1.48). Catalysed by cystathionine gamma-synthase: A4308_06565.
  Indolepyruvate <=> Indole-3-acetaldehyde. Indolepyruvate <=> Indole-3-acetaldehyde + CO2 (R01974, EC 4.1.1.74). Catalysed by indolepyruvate decarboxylase: A4308_20595.
  Phenylacetyl-CoA <=> Phenylacetic acid. Phenylacetyl-CoA + H2O <=> Phenylacetic acid + CoA (R09840, EC 3.1.2.-). Catalysed by acyl-CoA thioesterase: A4308_14980.
  3,4-Dihydroxyphenylacetaldehyde <=> 3,4-Dihydroxyphenylacetate. 3,4-Dihydroxyphenylacetaldehyde + NAD+ + H2O <=> 3,4-Dihydroxyphenylacetate + NADH + H+ (R03300, EC 1.2.1.39). Catalysed by phenylacetaldehyde dehydrogenase: A4308_14920.
  3-Hydroxyanthranilate <=> Cinnavalininate. 2 3-Hydroxyanthranilate + 4 Oxygen <=> Cinnavalininate + 2 Superoxide + 2 Hydrogen peroxide + 2 H+ (R02670, EC 1.11.1.21, 1.11.1.6). Catalysed by catalase: katE (A4308_13780); catalase-peroxidase: A4308_06550.
  Nicotinate D-ribonucleotide <=> Nicotinate. Nicotinate D-ribonucleotide + Diphosphate + ADP + Orthophosphate <=> Nicotinate + 5-Phospho-alpha-D-ribose 1-diphosphate + ATP + H2O + H+ (R01724, EC 6.3.4.21). Catalysed by nicotinate phosphoribosyltransferase: A4308_11605.
  Nicotinate <=> Nicotinamide. Nicotinamide + H2O <=> Nicotinate + Ammonia (R01268, EC 3.5.1.19). Catalysed by nicotinamidase/pyrazinamidase: A4308_13615.
  Nicotinate D-ribonucleotide <=> Deamino-NAD+. Deamino-NAD+ + H2O <=> AMP + Nicotinate D-ribonucleotide (R03004, EC 3.6.1.22, 3.6.1.9). Catalysed by NAD+ diphosphatase: nudC (A4308_08240); nucleoside triphosphate diphosphatase: mazG.
  Nicotinate D-ribonucleotide <=> Nicotinate D-ribonucleoside. Nicotinate D-ribonucleotide + H2O <=> Nicotinate D-ribonucleoside + Orthophosphate (R03346, EC 3.1.3.5). Catalysed by 5'-nucleotidase: A4308_10185; 5'/3'-nucleotidase: surE; 5'-nucleotidase / UDP-sugar diphosphatase: ushA.
  Nicotinate D-ribonucleoside <=> Nicotinate. Nicotinate D-ribonucleoside + Orthophosphate <=> Nicotinate + alpha-D-Ribose 1-phosphate + H+ (R02295, EC 2.4.2.1). Catalysed by purine-nucleoside phosphorylase: A4308_20685.
  NAD+ <=> NADP+. ATP + NAD+ <=> ADP + NADP+ (R00104, EC 2.7.1.23). Catalysed by NAD+ kinase: ppnK (A4308_01775).
  NAD+ <=> NADP+. NADPH + NAD+ <=> NADP+ + NADH (R00112, EC 1.6.1.1). Catalysed by NAD(P) transhydrogenase: A4308_06500.
  NAD+ <=> Nicotinamide. NAD+ + Histone N6-acetyl-L-lysine + H2O <=> Nicotinamide + Histone-L-lysine + O-Acetyl-ADP-ribose + H+ (R10633, EC 2.3.1.286). Catalysed by NAD-dependent protein deacetylase/lipoamidase: A4308_13415.
  NAD+ <=> Nicotinamide. NAD+ + Protein N6-acetyl-L-lysine + H2O <=> Nicotinamide + Protein lysine + O-Acetyl-ADP-ribose + H+ (R10634, EC 2.3.1.286). Catalysed by NAD-dependent protein deacetylase/lipoamidase: A4308_13415.
  NAD+ <=> NADP+. NADPH + NAD+ + H+ <=> NADP+ + NADH + H+ (R13176, EC 7.1.1.1). Catalysed by proton-translocating NAD(P)+ transhydrogenase subunit alpha: pntA (A4308_14485); proton-translocating NAD(P)+ transhydrogenase subunit beta: pntB (A4308_14490).
  dGDP <=> dGTP. dGTP + Pyruvate <=> dGDP + Phosphoenolpyruvate (R01858, EC 2.7.1.40). Catalysed by pyruvate kinase: A4308_14115, A4308_17955.
  dGDP <=> dGMP. ATP + dGMP <=> ADP + dGDP (R02090, EC 2.7.4.8). Catalysed by guanylate kinase: gmk.
  dCDP <=> dCMP. ATP + dCMP <=> ADP + dCDP (R01665, EC 2.7.4.25). Catalysed by CMP/dCMP kinase: cmk.
  2-(alpha-D-Mannosyl)-3-phosphoglycerate <=> 2-O-(alpha-D-Mannosyl)-D-glycerate. 2-(alpha-D-Mannosyl)-3-phosphoglycerate + H2O <=> 2-O-(alpha-D-Mannosyl)-D-glycerate + Orthophosphate (R05790, EC 3.1.3.70). Catalysed by mannosyl-3-phosphoglycerate phosphatase: A4308_18865.
  L-Alanine <=> D-Alanine (R00401, EC 5.1.1.1). Catalysed by alanine racemase: alr (A4308_01270), A4308_17645.
  Formate <=> CO2. Formate + NAD+ <=> H+ + CO2 + NADH (R00519, EC 1.17.1.9). Catalysed by formate dehydrogenase major subunit: A4308_06795, A4308_06800; formate dehydrogenase iron-sulfur subunit: A4308_06805; formate dehydrogenase subunit gamma: A4308_06810.
  L-Citrulline <=> L-Arginine. L-Arginine + H2O <=> L-Citrulline + Ammonia (R00552, EC 3.5.3.6). Catalysed by arginine deiminase: A4308_00295.
  L-Arginine <=> D-Arginine (R00567, EC 5.1.1.10). Catalysed by amino-acid racemase: A4308_02800.
  Indole <=> L-Tryptophan. L-Serine + Indole <=> L-Tryptophan + H2O (R00674, EC 4.2.1.20). Catalysed by tryptophan synthase alpha chain: A4308_16815; tryptophan synthase beta chain: A4308_16810.
  3-Dehydroshikimate <=> Shikimate. Shikimate + PQQ <=> 3-Dehydroshikimate + PQQH2 (R02415, EC 1.1.5.8). Catalysed by quinate dehydrogenase (quinone): A4308_15390.
  Pyridoxal phosphate <=> Pyridoxamine phosphate. Pyridoxamine phosphate + H2O + Oxygen <=> Pyridoxal phosphate + Ammonia + Hydrogen peroxide (R00277, EC 1.4.3.5). Catalysed by pyridoxamine 5'-phosphate oxidase: A4308_14325.
  Pyridoxamine phosphate <=> Pyridoxamine. ATP + Pyridoxamine <=> ADP + Pyridoxamine phosphate (R02493, EC 2.7.1.35). Catalysed by pyridoxine kinase: A4308_14335, pdxK.
  D-Gluconic acid <=> 6-Phospho-D-gluconate. ATP + D-Gluconic acid <=> ADP + 6-Phospho-D-gluconate (R01737, EC 2.7.1.12). Catalysed by gluconokinase: gntK (A4308_01340).
  2-Dehydro-3-deoxy-D-gluconate <=> (4S)-4,6-Dihydroxy-2,5-dioxohexanoate. 2-Dehydro-3-deoxy-D-gluconate + NAD+ <=> (4S)-4,6-Dihydroxy-2,5-dioxohexanoate + NADH + H+ (R01542, EC 1.1.1.127). Catalysed by 2-dehydro-3-deoxy-D-gluconate 5-dehydrogenase: A4308_02815.
  O-Phospho-L-serine <=> L-Cysteine. O-Phospho-L-serine + Hydrogen sulfide <=> L-Cysteine + Orthophosphate (R07274, EC 2.5.1.47). Catalysed by cysteine synthase: A4308_08990, A4308_20725.
  Thiamine <=> Thiamin monophosphate. ATP + Thiamine <=> ADP + Thiamin monophosphate (R02134, EC 2.7.1.89). Catalysed by thiamine kinase: thiK (A4308_13345).
  Thymine <=> Thymidine. Thymidine + Orthophosphate <=> Thymine + 2-Deoxy-D-ribose 1-phosphate (R01570, EC 2.4.2.2). Catalysed by purine/pyrimidine-nucleoside phosphorylase: A4308_08695.
  Thymidine <=> dTMP. ATP + Thymidine <=> ADP + dTMP (R01567, EC 2.7.1.21). Catalysed by thymidine kinase: A4308_17175.
  dTTP <=> dTMP. dTTP + H2O <=> dTMP + Diphosphate (R11323, EC 3.6.1.9, 3.6.1.-). Catalysed by nucleoside triphosphate diphosphatase: mazG; nucleoside triphosphate pyrophosphatase: A4308_04645.
  dTMP <=> Thymine. dTMP + H2O <=> Thymine + 2-Deoxy-D-ribose 1-phosphate (R12956, EC 3.2.2.10). Catalysed by pyrimidine/purine-5'-nucleotide nucleosidase: A4308_02605.
  Thymidine <=> dTMP. dTMP + H2O <=> Thymidine + Orthophosphate (R01569, EC 3.1.3.5, 3.1.3.89). Catalysed by 5'-nucleotidase: A4308_10185; 5'/3'-nucleotidase: surE; 5'-deoxynucleotidase: A4308_20170; 5'-nucleotidase / UDP-sugar diphosphatase: ushA.
  7,8-Diaminononanoate <=> 8-Amino-7-(carboxyamino)nonanoate. 7,8-Diaminononanoate + CO2 <=> 8-Amino-7-(carboxyamino)nonanoate (R12933, EC 6.3.3.3). Catalysed by dethiobiotin synthetase: bioD, A4308_14690.
  3-Hydroxypimeloyl-CoA <=> 3-Oxopimeloyl-CoA. 3-Hydroxypimeloyl-CoA + NAD+ <=> 3-Oxopimeloyl-CoA + NADH + H+ (R05305, EC 1.1.1.35). Catalysed by 3-hydroxyacyl-CoA dehydrogenase / enoyl-CoA hydratase / 3-hydroxybutyryl-CoA epimerase: fadJ; 3-hydroxyacyl-CoA dehydrogenase / enoyl-CoA hydratase / 3-hydroxybutyryl-CoA epimerase / enoyl-CoA isomerase: fadB.
  3-Oxopimeloyl-CoA <=> Glutaryl-CoA. 3-Oxopimeloyl-CoA + CoA <=> Glutaryl-CoA + Acetyl-CoA (R05586, EC 2.3.1.16). Catalysed by acetyl-CoA acyltransferase: fadA, fadI.
  Biotin <=> Biotinyl-5'-AMP. ATP + Biotin <=> Diphosphate + Biotinyl-5'-AMP (R01074, EC 6.3.4.15). Catalysed by BirA family transcriptional regulator, biotin operon repressor / biotin---[acetyl-CoA-carboxylase] ligase: A4308_05985.
  Biotinyl-5'-AMP <=> Holo-[carboxylase]. Biotinyl-5'-AMP + Apo-[carboxylase] <=> AMP + Holo-[carboxylase] (R05145, EC 6.3.4.15). Catalysed by BirA family transcriptional regulator, biotin operon repressor / biotin---[acetyl-CoA-carboxylase] ligase: A4308_05985.
  (S)-Allantoin <=> (R)(-)-Allantoin (R03925, EC 5.1.99.3). Catalysed by allantoin racemase: A4308_12720.
  Allantoate <=> (S)-Ureidoglycine. Allantoate + H2O <=> (S)-Ureidoglycine + Ammonia + CO2 (R02423, EC 3.5.3.9). Catalysed by allantoate deiminase: A4308_12780.
  Urea <=> HCO3-. Urea + 2 H2O <=> HCO3- + 2 Ammonia (R13420, EC 3.5.1.5). Catalysed by urease subunit alpha: ureC (A4308_03730); urease subunit beta: ureB (A4308_03725); urease subunit gamma: ureA (A4308_03720).
  HCO3- <=> CO2. HCO3- + H+ <=> CO2 + H2O (R10092, EC 4.2.1.1). Catalysed by carbonic anhydrase: A4308_14170; carbonic anhydrase: A4308_04725.
  (S)-Ureidoglycine <=> Glycine. (S)-Ureidoglycine + Glyoxylate <=> Glycine + Oxalureate (R10908, EC 2.6.1.112). Catalysed by (S)-ureidoglycine---glyoxylate transaminase: A4308_12775.
  Starch <=> Dextrin. Starch <=> Dextrin + Maltose (R02112, EC 3.2.1.1). Catalysed by alpha-amylase: malS (A4308_07935), A4308_18385; maltose alpha-D-glucosyltransferase / alpha-amylase: A4308_15430.
  Maltodextrin <=> Maltose. Maltodextrin + H2O <=> Maltose (R11262, EC 3.2.1.1). Catalysed by alpha-amylase: malS, A4308_18385; maltose alpha-D-glucosyltransferase / alpha-amylase: A4308_15430.
  Maltose <=> D-Glucose. Maltose + H2O <=> 2 D-Glucose (R00028, EC 3.2.1.20). Catalysed by alpha-glucosidase: A4308_08740, A4308_10945.
  Maltose <=> alpha,alpha-Trehalose (R01557, EC 5.4.99.16). Catalysed by maltose alpha-D-glucosyltransferase / alpha-amylase: A4308_15430.
  Maltose <=> D-Glucose. Amylose + n D-Glucose <=> n Maltose (R05196, EC 2.4.1.25). Catalysed by 4-alpha-glucanotransferase: malQ.
  O-Acetyl-L-serine <=> S-Sulfo-L-cysteine. O-Acetyl-L-serine + Thiosulfate <=> S-Sulfo-L-cysteine + Acetate (R03132, EC 2.5.1.144). Catalysed by S-sulfo-L-cysteine synthase (O-acetyl-L-serine-dependent): cysM (A4308_20750).
  Naringenin <=> Naringenin 7-O-beta-D-glucoside. Naringenin 7-O-beta-D-glucoside + H2O <=> Naringenin + beta-D-Glucose (R13081, EC 3.2.1.21). Catalysed by beta-glucosidase: A4308_19625.
  Tyramine <=> 4-Hydroxyphenylacetaldehyde. Tyramine + H2O + Oxygen <=> 4-Hydroxyphenylacetaldehyde + Ammonia + Hydrogen peroxide (R02382, EC 1.4.3.21). Catalysed by primary-amine oxidase: tynA.
  L-2,4-Diaminobutanoate <=> 1,3-Diaminopropane. L-2,4-Diaminobutanoate <=> 1,3-Diaminopropane + CO2 (R07650, EC 4.1.1.86). Catalysed by L-2,4-diaminobutyrate decarboxylase: A4308_19540.
  1,3-Diaminopropane <=> 3-Aminopropanal. 1,3-Diaminopropane + Oxygen + H2O <=> 3-Aminopropanal + Ammonia + Hydrogen peroxide (R03139, EC 1.4.3.21). Catalysed by primary-amine oxidase: tynA.
  (S)-4-Hydroxymandelonitrile <=> Dhurrin. Dhurrin + H2O <=> (S)-4-Hydroxymandelonitrile + beta-D-Glucose (R10035, EC 3.2.1.21). Catalysed by beta-glucosidase: A4308_19625.
  Reduced FMN <=> FMN. Reduced FMN + NADP+ <=> FMN + NADPH + H+ (R05706, EC 1.5.1.38). Catalysed by FMN reductase: A4308_11885.
  Reduced FMN <=> Prenylated FMNH2. Dimethylallyl phosphate + Reduced FMN <=> Prenylated FMNH2 + Orthophosphate (R11225, EC 2.5.1.129). Catalysed by flavin prenyltransferase: A4308_02390, A4308_20295.
  S-(Hydroxymethyl)glutathione <=> S-Formylglutathione. S-(Hydroxymethyl)glutathione + NAD+ <=> S-Formylglutathione + NADH + H+ (R06983, EC 1.1.1.284). Catalysed by S-(hydroxymethyl)glutathione dehydrogenase / alcohol dehydrogenase: A4308_15380.
  S-Formylglutathione <=> Formate. S-Formylglutathione + H2O <=> Formate + Glutathione (R00527, EC 3.1.2.12). Catalysed by S-formylglutathione hydrolase: A4308_19730.
  Molybdoenzyme molybdenum cofactor <=> Guanylyl molybdenum cofactor. Molybdoenzyme molybdenum cofactor + GTP <=> Guanylyl molybdenum cofactor + Diphosphate (R11581, EC 2.7.7.77). Catalysed by molybdenum cofactor guanylyltransferase: mobA (A4308_06985).
  Ureidoacrylate <=> Aminoacrylate. Ureidoacrylate + H2O <=> Aminoacrylate + Carbamate (R09980, EC 3.5.1.110). Catalysed by ureidoacrylate peracid hydrolase: A4308_12855.
  Dopamine <=> 3,4-Dihydroxyphenylacetaldehyde. Dopamine + H2O + Oxygen <=> 3,4-Dihydroxyphenylacetaldehyde + Ammonia + Hydrogen peroxide (R04300, EC 1.4.3.21). Catalysed by primary-amine oxidase: tynA.
  5-Oxoproline <=> L-Glutamate. ATP + 5-Oxoproline + 2 H2O <=> ADP + Orthophosphate + L-Glutamate (R00251, EC 3.5.2.9). Catalysed by 5-oxoprolinase (ATP-hydrolysing) subunit A: A4308_10320; 5-oxoprolinase (ATP-hydrolysing) subunit C: A4308_10315.
  Propanoate <=> Propanoyl-CoA. ATP + Propanoate + CoA <=> AMP + Diphosphate + Propanoyl-CoA (R00925, EC 6.2.1.1). Catalysed by acetyl-CoA synthetase: A4308_01175.
  Propanoate <=> Propanoyl phosphate. ATP + Propanoate <=> ADP + Propanoyl phosphate (R01353, EC 2.7.2.1, 2.7.2.15). Catalysed by acetate kinase: A4308_20195; propionate kinase: A4308_04045.
  D-Tagatose 6-phosphate <=> D-Tagatose 1,6-bisphosphate. D-Tagatose 6-phosphate + ATP <=> D-Tagatose 1,6-bisphosphate + ADP (R03236, EC 2.7.1.11). Catalysed by 6-phosphofructokinase 1: A4308_06670; 6-phosphofructokinase 2: A4308_13820.
  D-Tagatose 1,6-bisphosphate <=> D-Glyceraldehyde 3-phosphate. D-Tagatose 1,6-bisphosphate <=> Glycerone phosphate + D-Glyceraldehyde 3-phosphate (R01069, EC 4.1.2.40). Catalysed by tagatose 1,6-diphosphate aldolase GatY/KbaY: kbaY (A4308_04085); D-tagatose-1,6-bisphosphate aldolase subunit GatZ/KbaZ: A4308_04090.
  D-Tagatose 6-phosphate <=> D-Tagatose 1,6-bisphosphate. CTP + D-Tagatose 6-phosphate <=> CDP + D-Tagatose 1,6-bisphosphate (R03237, EC 2.7.1.11). Catalysed by 6-phosphofructokinase 1: A4308_06670; 6-phosphofructokinase 2: A4308_13820.
  D-Tagatose 6-phosphate <=> D-Tagatose 1,6-bisphosphate. UTP + D-Tagatose 6-phosphate <=> UDP + D-Tagatose 1,6-bisphosphate (R03238, EC 2.7.1.11). Catalysed by 6-phosphofructokinase 1: A4308_06670; 6-phosphofructokinase 2: A4308_13820.
  D-Tagatose 6-phosphate <=> D-Tagatose 1,6-bisphosphate. ITP + D-Tagatose 6-phosphate <=> IDP + D-Tagatose 1,6-bisphosphate (R03239, EC 2.7.1.11). Catalysed by 6-phosphofructokinase 1: A4308_06670; 6-phosphofructokinase 2: A4308_13820.
  myo-Inositol 4-phosphate <=> myo-Inositol. myo-Inositol 4-phosphate + H2O <=> myo-Inositol + Orthophosphate (R01186, EC 3.1.3.25). Catalysed by myo-inositol-1(or 4)-monophosphatase: A4308_21260.
  Glycerone <=> Glycerol. Glycerol + NAD+ <=> Glycerone + NADH + H+ (R01034, EC 1.1.1.6). Catalysed by glycerol dehydrogenase: gldA (A4308_06545).
  4-Aminobutyraldehyde <=> 4-Aminobutanoate. 4-Aminobutyraldehyde + NAD+ + H2O <=> 4-Aminobutanoate + NADH + H+ (R02549, EC 1.2.1.19). Catalysed by aminobutyraldehyde dehydrogenase: A4308_16345.
  N-Methylputrescine <=> 1-Methylpyrrolinium. N-Methylputrescine + Oxygen + H+ <=> 1-Methylpyrrolinium + Hydrogen peroxide + Ammonia (R04027, EC 1.4.3.21). Catalysed by primary-amine oxidase: tynA.
  Putrescine <=> N-Acetylputrescine. Acetyl-CoA + Putrescine <=> CoA + N-Acetylputrescine (R01154, EC 2.3.1.57). Catalysed by diamine N-acetyltransferase: A4308_14805.
  Putrescine <=> 4-Aminobutyraldehyde. Putrescine + 2-Oxoglutarate <=> 4-Aminobutyraldehyde + L-Glutamate (R01155, EC 2.6.1.82). Catalysed by putrescine aminotransferase: A4308_03850.
  3,4-Dihydroxymandelaldehyde <=> 3,4-Dihydroxyphenylethyleneglycol. 3,4-Dihydroxyphenylethyleneglycol + NAD+ <=> 3,4-Dihydroxymandelaldehyde + NADH + H+ (R04880, EC 1.1.1.1). Catalysed by S-(hydroxymethyl)glutathione dehydrogenase / alcohol dehydrogenase: A4308_15380; acetaldehyde dehydrogenase / alcohol dehydrogenase: A4308_17170; alcohol dehydrogenase, propanol-preferring: adhP.
  Creatinine <=> N-Methylhydantoin. Creatinine + H2O <=> N-Methylhydantoin + Ammonia (R02922, EC 3.5.4.21). Catalysed by cytosine/creatinine deaminase: A4308_05310.
  L-Glutamate 5-semialdehyde <=> L-Glutamate. L-Glutamate 5-semialdehyde + NAD+ + H2O <=> L-Glutamate + NADH + H+ (R00245, EC 1.2.1.88). Catalysed by RHH-type transcriptional regulator, proline utilization regulon repressor / proline dehydrogenase / delta 1-pyrroline-5-carboxylate dehydrogenase: putA.
  3'-Phosphoadenylyl sulfate <=> Adenylyl sulfate. 3'-Phosphoadenylyl sulfate + H2O <=> Adenylyl sulfate + Orthophosphate (R00508, EC 3.1.3.7). Catalysed by 3'(2'), 5'-bisphosphate nucleotidase: A4308_00590.
  Galactitol <=> Galactitol 1-phosphate. Galactitol + Protein N(pi)-phospho-L-histidine <=> Galactitol 1-phosphate + Protein histidine (R05570, EC 2.7.1.200). Catalysed by galactitol PTS system EIIA component: A4308_04095; galactitol PTS system EIIB component: A4308_04100; galactitol PTS system EIIC component: A4308_04105.
  Galactitol 1-phosphate <=> D-Tagatose 6-phosphate. Galactitol 1-phosphate + NAD+ <=> D-Tagatose 6-phosphate + NADH + H+ (R05571, EC 1.1.1.251). Catalysed by galactitol-1-phosphate 5-dehydrogenase: A4308_04110.
  Lactose <=> alpha-D-Glucose + D-Galactose. Lactose + H2O <=> alpha-D-Glucose + D-Galactose (R01678, EC 3.2.1.23). Catalysed by beta-galactosidase: lacZ (A4308_09065).
  Raffinose <=> Sucrose. Raffinose + H2O <=> D-Galactose + Sucrose (R01103, EC 3.2.1.22). Catalysed by alpha-galactosidase: A4308_06750.
  Raffinose <=> Melibiose. Raffinose + H2O <=> Melibiose + D-Fructose (R02410, EC 3.2.1.26). Catalysed by beta-fructofuranosidase: A4308_15970, A4308_19520.
  Melibiose <=> D-Glucose. Melibiose + H2O <=> D-Galactose + D-Glucose (R01101, EC 3.2.1.22). Catalysed by alpha-galactosidase: A4308_06750.
  Stachyose <=> D-Gal alpha 1->6D-Gal alpha 1->6D-Glucose. Stachyose + H2O <=> D-Gal alpha 1->6D-Gal alpha 1->6D-Glucose + D-Fructose (R03635, EC 3.2.1.26). Catalysed by beta-fructofuranosidase: A4308_15970, A4308_19520.
  D-Gal alpha 1->6D-Gal alpha 1->6D-Glucose <=> D-Galactose. D-Gal alpha 1->6D-Gal alpha 1->6D-Glucose + H2O <=> D-Galactose + Melibiose (R05549, EC 3.2.1.22). Catalysed by alpha-galactosidase: A4308_06750.
  Raffinose <=> Stachyose. Stachyose + H2O <=> Raffinose + D-Galactose (R03634, EC 3.2.1.22). Catalysed by alpha-galactosidase: A4308_06750.
  sn-Glycerol 3-phosphate <=> Glycerone phosphate. sn-Glycerol 3-phosphate + NAD+ <=> Glycerone phosphate + NADH + H+ (R00842, EC 1.1.1.94). Catalysed by glycerol-3-phosphate dehydrogenase (NAD(P)+): A4308_07820.
  sn-Glycerol 3-phosphate <=> Glycerone phosphate. sn-Glycerol 3-phosphate + NADP+ <=> Glycerone phosphate + NADPH + H+ (R00844, EC 1.1.1.94). Catalysed by glycerol-3-phosphate dehydrogenase (NAD(P)+): A4308_07820.
  sn-Glycerol 3-phosphate <=> Glycerol. ATP + Glycerol <=> ADP + sn-Glycerol 3-phosphate (R00847, EC 2.7.1.30). Catalysed by glycerol kinase: glpK (A4308_06625).
  sn-Glycerol 3-phosphate <=> Glycerone phosphate. sn-Glycerol 3-phosphate + FAD <=> Glycerone phosphate + FADH2 (R00848, EC 1.1.5.3). Catalysed by glycerol-3-phosphate dehydrogenase: glpD (A4308_05530), A4308_19990; glycerol-3-phosphate dehydrogenase subunit B: A4308_19995; glycerol-3-phosphate dehydrogenase subunit C: glpC (A4308_20000).
  sn-Glycerol 3-phosphate <=> 1-Acyl-sn-glycerol 3-phosphate. Acyl phosphate + sn-Glycerol 3-phosphate <=> 1-Acyl-sn-glycerol 3-phosphate + Orthophosphate (R12241, EC 2.3.1.275). Catalysed by acyl phosphate:glycerol-3-phosphate acyltransferase: A4308_03710.
  1-Organyl-2-lyso-sn-glycero-3-phosphocholine <=> 1-Radyl-2-acyl-sn-glycero-3-phosphocholine. 1-Radyl-2-acyl-sn-glycero-3-phosphocholine + H2O <=> 1-Organyl-2-lyso-sn-glycero-3-phosphocholine + Carboxylate (R07387, EC 3.1.1.4). Catalysed by phospholipase A1/A2: A4308_06200.
  1,2-Diacyl-sn-glycerol <=> Phosphatidate. ATP + 1,2-Diacyl-sn-glycerol <=> ADP + Phosphatidate (R02240, EC 2.7.1.107). Catalysed by diacylglycerol kinase (ATP): A4308_01325.
  N-Acetyl-D-glucosamine 6-phosphate <=> D-Glucosamine 6-phosphate. N-Acetyl-D-glucosamine 6-phosphate + H2O <=> D-Glucosamine 6-phosphate + Acetate (R02059, EC 3.5.1.25). Catalysed by N-acetylglucosamine-6-phosphate deacetylase: nagA (A4308_10195).
  N-Acetyl-D-glucosamine 6-phosphate <=> N-Acetyl-D-mannosamine 6-phosphate (R02087, EC 5.1.3.9). Catalysed by N-acylglucosamine-6-phosphate 2-epimerase: A4308_02510.
  N-Acetyl-D-glucosamine 6-phosphate <=> N-Acetylmuramic acid 6-phosphate. (R)-Lactate + N-Acetyl-D-glucosamine 6-phosphate <=> N-Acetylmuramic acid 6-phosphate + H2O (R08555, EC 4.2.1.126). Catalysed by N-acetylmuramic acid 6-phosphate etherase: A4308_18910, murQ (A4308_21345).
  3-(Methylthio)propanoate <=> 1,2-Dihydroxy-5-(methylthio)pent-1-en-3-one. 1,2-Dihydroxy-5-(methylthio)pent-1-en-3-one + Oxygen <=> 3-(Methylthio)propanoate + Formate + CO (R07363, EC 1.13.11.53). Catalysed by 1,2-dihydroxy-3-keto-5-methylthiopentene dioxygenase: A4308_09900.
  Taurocholate <=> Cholic acid. Taurocholate + H2O <=> Cholic acid + Taurine (R02797, EC 3.5.1.24). Catalysed by choloylglycine hydrolase: A4308_12525.
  Glycocholate <=> Cholic acid. Glycocholate + H2O <=> Cholic acid + Glycine (R05835, EC 3.5.1.24). Catalysed by choloylglycine hydrolase: A4308_12525.
  Lactosylceramide <=> Globotriaosylceramide. H2O + Globotriaosylceramide <=> D-Galactose + Lactosylceramide (R05961, EC 3.2.1.22). Catalysed by alpha-galactosidase: A4308_06750.
  Globotriaosylceramide <=> Globoside. H2O + Globoside <=> N-Acetyl-D-galactosamine + Globotriaosylceramide (R05963, EC 3.2.1.52). Catalysed by hexosaminidase: A4308_00340.
  GM3 <=> GM2. GM2 + H2O <=> GM3 + N-Acetyl-D-galactosamine (R06004, EC 3.2.1.52). Catalysed by hexosaminidase: A4308_00340.
  5-Dehydro-4-deoxy-D-glucuronate <=> (4S)-4,6-Dihydroxy-2,5-dioxohexanoate (R04383, EC 5.3.1.17). Catalysed by 4-deoxy-L-threo-5-hexosulose-uronate ketol-isomerase: A4308_02820.
  CDP-diacylglycerol <=> Phosphatidylglycerophosphate. CDP-diacylglycerol + sn-Glycerol 3-phosphate <=> CMP + Phosphatidylglycerophosphate (R01801, EC 2.7.8.5). Catalysed by CDP-diacylglycerol---glycerol-3-phosphate 3-phosphatidyltransferase: A4308_18310.
  Phosphatidylglycerophosphate <=> Phosphatidylglycerol. Phosphatidylglycerophosphate + H2O <=> Phosphatidylglycerol + Orthophosphate (R02029, EC 3.1.3.27). Catalysed by phosphatidylglycerophosphatase B: A4308_16720.
  Cardiolipin <=> Phosphatidylglycerol. 2 Phosphatidylglycerol <=> Cardiolipin + Glycerol (R07390, EC 2.7.8.-). Catalysed by cardiolipin synthase A/B: A4308_10675, cls (A4308_17125).
  D-Glucose 6-phosphate <=> D-Glucose. ATP + D-Glucose <=> ADP + D-Glucose 6-phosphate (R00299, EC 2.7.1.2). Catalysed by glucokinase: glk.
  D-Glucose 6-phosphate <=> D-Fructose 6-phosphate (R00771, EC 5.3.1.9). Catalysed by glucose-6-phosphate isomerase: pgi.
  Lactosylceramide <=> Glucosylceramide. Lactosylceramide + H2O <=> Glucosylceramide + D-Galactose (R03355, EC 3.2.1.23). Catalysed by beta-galactosidase: lacZ.
  Lactosylceramide sulfate <=> Gangliotriaosylceramide-II3 sulfate. Gangliotriaosylceramide-II3 sulfate + H2O <=> Lactosylceramide sulfate + N-Acetyl-D-galactosamine (R12963, EC 3.2.1.52). Catalysed by hexosaminidase: A4308_00340.
  Glutathione <=> Cys-Gly. Glutathione + H2O <=> Cys-Gly + L-Glutamate (R00494, EC 3.4.19.13). Catalysed by gamma-glutamyltranspeptidase / glutathione hydrolase: ggt (A4308_01365), A4308_08395.
  Cys-Gly <=> Glycine + L-Cysteine. Cys-Gly + H2O <=> L-Cysteine + Glycine (R00899, EC 3.4.11.1, 3.4.11.2, 3.4.11.23, 3.4.13.-). Catalysed by leucyl aminopeptidase: A4308_04455, A4308_20925; aminopeptidase N: pepN (A4308_11860); dipeptidase D: A4308_08465; PepB aminopeptidase: A4308_21210.
  Glutathione <=> (5-L-Glutamyl)-L-amino acid. Glutathione + L-Amino acid <=> Cys-Gly + (5-L-Glutamyl)-L-amino acid (R01262, EC 2.3.2.2). Catalysed by gamma-glutamyltranspeptidase / glutathione hydrolase: ggt, A4308_08395.
  Glutathione <=> R-S-Glutathione. RX + Glutathione <=> Halide + R-S-Glutathione (R03522, EC 2.5.1.18). Catalysed by glutathione S-transferase: A4308_01215, A4308_11055, A4308_14340, A4308_20245.

This pathway is Metabolic pathways - Enterobacter sp. ODB01.
KEGG pathway end01100
